Exchange reactions in Kluyveromyces marxianus
Subsystem of The Consensus Genome-Scale Metabolic Model of Kluyveromyces marxianus (LabFisUFV/KmarxianusEthanol), a genome-scale metabolic model of Kluyveromyces marxianus. It holds 59 reactions.

Boundary reactions, extracellular, both ways: H+; oxygen; sulphate; phosphate; myo-inositol; iron; thiamine; (R)-pantothenate; (S)-3-methyl-2-oxopentanoate; (S)-malate; 2-oxoglutarate; 5-aminolevulinate; 5-formyltetrahydrofolic acid; 9H-xanthine; acetaldehyde; acetate; adenosine 3',5'-bismonophosphate; adenosine; alpha-D-glucosamine 6-phosphate; carbon dioxide; cytidine; D-ribose; decanoate; deoxycytidine; ergosterol; fumarate; glutathione disulfide; glyoxylate; L-arginine; L-asparagine; L-cysteine; L-glutamate; L-glutamine; L-histidine; L-leucine; L-lysine; L-methionine; L-phenylalanine; L-proline; L-threonine; L-tryptophan; L-tyrosine; L-valine; laurate; linoleate; myristate; NMN; oleate; oxaloacetate; palmitate; palmitoleate; pyruvate; riboflavin; S-adenosyl-L-methionine; stearate; succinate; trehalose; uridine; xanthosine.